Transport, Inner Membrane in an organism or community that the file does not name
Subsystem of Xfm1158 (MetExplore/met4j), a genome-scale metabolic model of an organism or community that the file does not name. It holds 130 reactions and 59 genes.

1. phosphatidylglycerol transport via ABC system n C18 0 periplasm
   H2O [cytosol] + Phosphatidylglycerol dioctadecanoyl n C18 0 [cytosol] + ATP [cytosol] → H+ [cytosol] + Phosphate [cytosol] + ADP [cytosol] + Phosphatidylglycerol dioctadecanoyl n C18 0 [periplasm]
   Genes: XFCFBP8418_024530 or XFCFBP8418_004550

2. phosphatidylethanolamine transport via ABC system n C14 1 periplasm
   phosphatidylethanolamine ditetradec 7 enoyl n C14 1 [cytosol] + H2O [cytosol] + ATP [cytosol] → H+ [cytosol] + Phosphate [cytosol] + phosphatidylethanolamine ditetradec 7 enoyl n C14 1 [periplasm] + ADP [cytosol]
   Genes: XFCFBP8418_024530 or XFCFBP8418_004550

3. phosphatidylglycerophosphate transport via ABC system n C12 0 periplasm
   H2O [cytosol] + ATP [cytosol] + Phosphatidylglycerophosphate didodecanoyl n C12 0 [cytosol] → Phosphatidylglycerophosphate didodecanoyl n C12 0 [periplasm] + H+ [cytosol] + Phosphate [cytosol] + ADP [cytosol]
   Genes: XFCFBP8418_024530 or XFCFBP8418_004550

4. ORNtpp
   Ornithine [periplasm] ⇌ Ornithine [cytosol]
   Genes: XFCFBP8418_007710

5. D-glucose transport via PEP:Pyr PTS (periplasm)
   D_Glucose [periplasm] + Phosphoenolpyruvate [cytosol] → Pyruvate [cytosol] + D Glucose 6 phosphate [cytosol]
   Genes: XFCFBP8418_003580 and No_Assignment and XFCFBP8418_003570

6. pyruvate reversible transport via proton symport periplasm
   H+ [periplasm] + Pyruvate [periplasm] ⇌ Pyruvate [cytosol] + H+ [cytosol]
   Genes: No_Assignment

7. Sn-Glycerol 3-phosphate transport via ABC system, EC 3.6.3.20
   H2O [cytosol] + Glycerol 3 phosphate [periplasm] + ATP [cytosol] → H+ [cytosol] + Phosphate [cytosol] + ADP [cytosol] + Glycerol 3 phosphate [cytosol]
   Genes: XFCFBP8418_024670

8. phosphatidate transport via ABC system n C18 0 periplasm
   H2O [cytosol] + 1 2 dioctadecanoyl sn glycerol 3 phosphate [cytosol] + ATP [cytosol] → H+ [cytosol] + Phosphate [cytosol] + ADP [cytosol] + 1 2 dioctadecanoyl sn glycerol 3 phosphate [periplasm]
   Genes: XFCFBP8418_024530 or XFCFBP8418_004550

9. glycerol transport via channel periplasm
   Glycerol [cytosol] ⇌ Glycerol [periplasm]
   Genes: XFCFBP8418_020710

10. L lysine transport via ABC system periplasm, EC 3.6.3.21
   H2O [cytosol] + L_Lysine [periplasm] + ATP [cytosol] → H+ [cytosol] + Phosphate [cytosol] + L_Lysine [cytosol] + ADP [cytosol]
   Genes: XFCFBP8418_022890

11. 1,4-alpha-D-glucan transport via ABC system (periplasm)
   H2O [cytosol] + 14aglucan [periplasm] + ATP [cytosol] → H+ [cytosol] + Phosphate [cytosol] + ADP [cytosol] + 1 4 alpha D Glucosyl n [cytosol]
   Genes: XFCFBP8418_024670 and No_Assignment2 and XFCFBP8418_004950 and No_Assignment

12. Aspartate transport via proton symport (2 H) (periplasm)
   2 H+ [periplasm] + L_Aspartate [periplasm] → L_Aspartate [cytosol] + 2 H+ [cytosol]
   Genes: XFCFBP8418_025480

13. L-asparate transport via proton symport (3 H) (periplasm)
   H+ [periplasm] + L_Aspartate [periplasm] ⇌ L_Aspartate [cytosol] + H+ [cytosol]
   Genes: No_Assignment

14. sn glycerol 3 phosphocholine transport via ABC system periplasm
   H2O [cytosol] + sn Glycero 3 phosphocholine [periplasm] + ATP [cytosol] → H+ [cytosol] + Phosphate [cytosol] + sn Glycero 3 phosphocholine [cytosol] + ADP [cytosol]
   Genes: XFCFBP8418_004940 and XFCFBP8418_024670 and XFCFBP8418_004930 and No_Assignment

15. L valine transport via ABC system periplasm
   H2O [cytosol] + L_Valine [periplasm] + ATP [cytosol] → L_Valine [cytosol] + H+ [cytosol] + Phosphate [cytosol] + ADP [cytosol]
   Genes: XFCFBP8418_004750

16. 2 oxoglutarate reversible transport via symport periplasm
   2_Oxoglutarate [periplasm] + H+ [periplasm] ⇌ 2_Oxoglutarate [cytosol] + H+ [cytosol]
   Genes: XFCFBP8418_014890

17. Chitobiose transport via PEP:Pyr PTS (periplasm)
   N N diacetylchitobiose [periplasm] + Phosphoenolpyruvate [cytosol] → Pyruvate [cytosol] + Diacetylchitobiose-6-phosphate [cytosol]
   Genes: XFCFBP8418_003580

18. phosphatidylglycerol transport via ABC system n C14 0 periplasm
   H2O [cytosol] + Phosphatidylglycerol ditetradecanoyl n C14 0 [cytosol] + ATP [cytosol] → Phosphatidylglycerol ditetradecanoyl n C14 0 [periplasm] + H+ [cytosol] + Phosphate [cytosol] + ADP [cytosol]
   Genes: XFCFBP8418_024530 or XFCFBP8418_004550

19. phosphatidylglycerol transport via ABC system n C18 1 periplasm
   H2O [cytosol] + Phosphatidylglycerol dioctadec 11 enoyl n C18 1 [cytosol] + ATP [cytosol] → H+ [cytosol] + Phosphate [cytosol] + Phosphatidylglycerol dioctadec 11 enoyl n C18 1 [periplasm] + ADP [cytosol]
   Genes: XFCFBP8418_024530 or XFCFBP8418_004550

20. Hypoxanthine transport (periplasm)
   Hypoxanthine [periplasm] ⇌ Hypoxanthine [cytosol]
   Genes: No_Assignment

21. L-methionine R-oxide transport via ABC system (periplasm)
   L-methionine-R-sulfoxide [periplasm] + H2O [cytosol] + ATP [cytosol] → H+ [cytosol] + Phosphate [cytosol] + L methionine R sulfoxide [cytosol] + ADP [cytosol]
   Genes: No_Assignment

22. phosphatidate transport via ABC system n C18 1 periplasm
   H2O [cytosol] + 1 2 dioctadec 11 enoyl sn glycerol 3 phosphate [cytosol] + ATP [cytosol] → 1 2 dioctadec 11 enoyl sn glycerol 3 phosphate [periplasm] + H+ [cytosol] + Phosphate [cytosol] + ADP [cytosol]
   Genes: XFCFBP8418_024530 or XFCFBP8418_004550

23. Na+/glutamate symport (periplasm)
   Sodium [periplasm] + L_Glutamate [periplasm] → L_Glutamate [cytosol] + Sodium [cytosol]
   Genes: XFCFBP8418_000650

24. L-glutamate transport via proton symport, reversible (periplasm)
   H+ [periplasm] + L_Glutamate [periplasm] ⇌ L_Glutamate [cytosol] + H+ [cytosol]
   Genes: XFCFBP8418_000650

25. Guanine transport via diffusion (periplasm)
   Guanine [periplasm] ⇌ Guanine [cytosol]
   Genes: No_Assignment

26. 1,2 diacylglycerol transport via flipping (periplasm to cytoplasm, n-C16:1)
   1,2-Diacyl-sn-glycerol (dihexadec-9-enoyl, n-C16:1) [periplasm] → 1 2 Diacyl sn glycerol dihexadec 9 enoyl n C16 1 [cytosol]
   Genes: No_Assignment

27. Adenosine transport in via proton symport (periplasm)
   Adenosine [periplasm] + H+ [periplasm] → H+ [cytosol] + Adenosine [cytosol]
   Genes: No_Assignment

28. phosphatidylglycerophosphate transport via ABC system n C16 0 periplasm
   H2O [cytosol] + Phosphatidylglycerophosphate dihexadecanoyl n C16 0 [cytosol] + ATP [cytosol] → Phosphatidylglycerophosphate dihexadecanoyl n C16 0 [periplasm] + H+ [cytosol] + Phosphate [cytosol] + ADP [cytosol]
   Genes: XFCFBP8418_024530 or XFCFBP8418_004550

29. Acetaldehyde reversible transport (periplasm)
   Acetaldehyde [periplasm] ⇌ Acetaldehyde [cytosol]
   Genes: none (spontaneous)

30. spermidine transport via ABC system periplasm, EC 3.6.3.31
   H2O [cytosol] + Spermidine [periplasm] + ATP [cytosol] → H+ [cytosol] + Phosphate [cytosol] + ADP [cytosol] + Spermidine [cytosol]
   Genes: XFCFBP8418_022890

31. 1,2 diacylglycerol transport via flipping (periplasm to cytoplasm, n-C16:0)
   1,2-Diacyl-sn-glycerol (dihexadecanoyl, n-C16:0) [periplasm] → 1 2 Diacyl sn glycerol dihexadecanoyl n C16 0 [cytosol]
   Genes: No_Assignment

32. phosphatidylglycerol transport via ABC system n C12 0 periplasm
   H2O [cytosol] + ATP [cytosol] + Phosphatidylglycerol didodecanoyl n C12 0 [cytosol] → H+ [cytosol] + Phosphatidylglycerol didodecanoyl n C12 0 [periplasm] + Phosphate [cytosol] + ADP [cytosol]
   Genes: XFCFBP8418_024530 or XFCFBP8418_004550

33. L alanine transport in via proton symport periplasm
   L_Alanine [periplasm] + H+ [periplasm] ⇌ L_Alanine [cytosol] + H+ [cytosol]
   Genes: No_Assignment

34. Ethanol reversible transport via diffusion (periplasm)
   Ethanol [periplasm] ⇌ Ethanol [cytosol]
   Genes: none (spontaneous)

35. sn Glycerol 3 phosphate transport via ABC system periplasm, EC 3.6.3.20
   H2O [cytosol] + Glycerol 3 phosphate [periplasm] + ATP [cytosol] → H+ [cytosol] + Phosphate [cytosol] + ADP [cytosol] + Glycerol 3 phosphate [cytosol]
   Genes: XFCFBP8418_004940 and XFCFBP8418_024670 and XFCFBP8418_004930 and No_Assignment

36. formate transport via diffusion cytoplasm to periplasm
   Formate [cytosol] ⇌ Formate [periplasm]
   Genes: No_Assignment

37. tripeptide LalaDgluMdap transport via ABC system periplasm
   H2O [cytosol] + ATP [cytosol] + L alanine D glutamate meso 2 6 diaminoheptanedioate [periplasm] → H+ [cytosol] + L alanine D glutamate meso 2 6 diaminoheptanedioate [cytosol] + Phosphate [cytosol] + ADP [cytosol]
   Genes: XFCFBP8418_010500 or XFCFBP8418_019450 or XFCFBP8418_004070 or XFCFBP8418_024670 or XFCFBP8418_024570 or XFCFBP8418_007680 or XFCFBP8418_013240 or XFCFBP8418_022120 or XFCFBP8418_004550

38. phosphatidylethanolamine transport via ABC system n C16 0 periplasm
   H2O [cytosol] + phosphatidylethanolamine dihexadecanoyl n C16 0 [cytosol] + ATP [cytosol] → phosphatidylethanolamine dihexadecanoyl n C16 0 [periplasm] + H+ [cytosol] + Phosphate [cytosol] + ADP [cytosol]
   Genes: XFCFBP8418_024530 or XFCFBP8418_004550

39. 1,2 diacylglycerol transport via flipping (periplasm to cytoplasm, n-C14:0)
   1,2-Diacyl-sn-glycerol (ditetradecanoyl, n-C14:0) [periplasm] → 1 2 Diacyl sn glycerol ditetradecanoyl n C14 0 [cytosol]
   Genes: No_Assignment

40. phosphatidylglycerophosphate transport via ABC system n C18 0 periplasm
   H2O [cytosol] + Phosphatidylglycerophosphate dioctadecanoyl n C18 0 [cytosol] + ATP [cytosol] → H+ [cytosol] + Phosphate [cytosol] + ADP [cytosol] + Phosphatidylglycerophosphate dioctadecanoyl n C18 0 [periplasm]
   Genes: XFCFBP8418_024530 or XFCFBP8418_004550

41. adenine transport via proton symport reversible periplasm
   H+ [periplasm] + Adenine [periplasm] ⇌ Adenine [cytosol] + H+ [cytosol]
   Genes: No_Assignment

42. phosphatidylglycerol transport via ABC system n C14 1 periplasm
   H2O [cytosol] + Phosphatidylglycerol ditetradec 7 enoyl n C14 1 [cytosol] + ATP [cytosol] → H+ [cytosol] + Phosphatidylglycerol ditetradec 7 enoyl n C14 1 [periplasm] + Phosphate [cytosol] + ADP [cytosol]
   Genes: XFCFBP8418_024530 or XFCFBP8418_004550

43. phosphatidylethanolamine transport via ABC system n C18 0 periplasm
   H2O [cytosol] + phosphatidylethanolamine dioctadecanoyl n C18 0 [cytosol] + ATP [cytosol] → H+ [cytosol] + Phosphate [cytosol] + ADP [cytosol] + phosphatidylethanolamine dioctadecanoyl n C18 0 [periplasm]
   Genes: XFCFBP8418_024530 or XFCFBP8418_004550

44. M-diaminopimelic acid ABC transport (periplasm)
   H2O [cytosol] + ATP [cytosol] + 26dap_M [periplasm] → H+ [cytosol] + Phosphate [cytosol] + meso 2 6 Diaminoheptanedioate [cytosol] + ADP [cytosol]
   Genes: No_Assignment

45. D-cysteine uptake via ABC system (periplasm)
   D-Cysteine [periplasm] + H2O [cytosol] + ATP [cytosol] → H+ [cytosol] + Phosphate [cytosol] + ADP [cytosol] + D-Cysteine [cytosol]
   Genes: No_Assignment

46. phosphatidylglycerophosphate transport via ABC system n C18 1 periplasm
   H2O [cytosol] + Phosphatidylglycerophosphate dioctadec 11 enoyl n C18 1 [cytosol] + ATP [cytosol] → Phosphatidylglycerophosphate dioctadec 11 enoyl n C18 1 [periplasm] + H+ [cytosol] + Phosphate [cytosol] + ADP [cytosol]
   Genes: XFCFBP8418_024530 or XFCFBP8418_004550

47. L cysteine uptake via ABC system periplasm, EC 3.6.3.21
   L_Cysteine [periplasm] + H2O [cytosol] + ATP [cytosol] → H+ [cytosol] + Phosphate [cytosol] + L_Cysteine [cytosol] + ADP [cytosol]
   Genes: No_Assignment

48. phosphatidylglycerol transport via ABC system n C16 1 periplasm
   H2O [cytosol] + Phosphatidylglycerol dihexadec 9 enoyl n C16 1 [cytosol] + ATP [cytosol] → Phosphatidylglycerol dihexadec 9 enoyl n C16 1 [periplasm] + H+ [cytosol] + Phosphate [cytosol] + ADP [cytosol]
   Genes: XFCFBP8418_024530 or XFCFBP8418_004550

49. 1,2 diacylglycerol transport via flipping (periplasm to cytoplasm, n-C14:1)
   1,2-Diacyl-sn-glycerol (ditetradec-7-enoyl, n-C14:1) [periplasm] → 1 2 Diacyl sn glycerol ditetradec 7 enoyl n C14 1 [cytosol]
   Genes: No_Assignment

50. NMN transport via NMN glycohydrolase (periplasm), EC 3.2.2.14
   H2O [cytosol] + NMN [periplasm] → alpha D Ribose 5 phosphate [cytosol] + H+ [cytosol] + Nicotinamide [cytosol]
   Genes: No_Assignment

51. myo Inositol transport in via proton symport periplasm
   myo_Inositol [periplasm] + H+ [periplasm] ⇌ H+ [cytosol] + myo_Inositol [cytosol]
   Genes: No_Assignment

52. L arginine transport via ABC system periplasm, EC 3.6.3.21
   H2O [cytosol] + L_Arginine [periplasm] + ATP [cytosol] → H+ [cytosol] + Phosphate [cytosol] + L_Arginine [cytosol] + ADP [cytosol]
   Genes: XFCFBP8418_022890

53. Nicotinic acid uptake (periplasm)
   Nicotinate [periplasm] → Nicotinate [cytosol]
   Genes: No_Assignment

54. L isoleucine transport via ABC system periplasm
   H2O [cytosol] + L_Isoleucine [periplasm] + ATP [cytosol] → H+ [cytosol] + L_Isoleucine [cytosol] + Phosphate [cytosol] + ADP [cytosol]
   Genes: XFCFBP8418_004750

55. Glyceraldehyde facilitated diffusion (periplasm)
   D-Glyceraldehyde [periplasm] ⇌ D_Glyceraldehyde [cytosol]
   Genes: XFCFBP8418_020710

56. phosphatidylglycerophosphate transport via ABC system n C16 1 periplasm
   H2O [cytosol] + Phosphatidylglycerophosphate dihexadec 9 enoyl n C16 1 [cytosol] + ATP [cytosol] → Phosphatidylglycerophosphate dihexadec 9 enoyl n C16 1 [periplasm] + H+ [cytosol] + Phosphate [cytosol] + ADP [cytosol]
   Genes: XFCFBP8418_024530 or XFCFBP8418_004550

57. L proline reversible transport via proton symport periplasm
   L_Proline [periplasm] + H+ [periplasm] ⇌ L_Proline [cytosol] + H+ [cytosol]
   Genes: No_Assignment

58. Quinate transport (periplasm)
   Quinate [periplasm] ⇌ Quinate [cytosol]
   Genes: No_Assignment

59. sn glycerol 3 phosphoglycerol transport via ABC system periplasm
   H2O [cytosol] + ATP [cytosol] + Glycerophosphoglycerol [periplasm] → Glycerophosphoglycerol [cytosol] + H+ [cytosol] + Phosphate [cytosol] + ADP [cytosol]
   Genes: XFCFBP8418_004940 and XFCFBP8418_024670 and XFCFBP8418_004930 and No_Assignment

60. PROT_cp_LesA
   601 H2O [cytosol] + LesA [cytosol] + 601 ATP [cytosol] → 601 Phosphate [cytosol] + LesA [periplasm] + 601 ADP [cytosol]
   Genes: XFCFBP8418_002490 and XFCFBP8418_007090 and XFCFBP8418_002430 and XFCFBP8418_002510 and XFCFBP8418_008580 and XFCFBP8418_002410 and XFCFBP8418_007140 and XFCFBP8418_009650 and XFCFBP8418_014460 and XFCFBP8418_002450

61. Uracil transport in via proton symport (periplasm)
   Uracil [periplasm] + H+ [periplasm] ⇌ Uracil [cytosol] + H+ [cytosol]
   Genes: No_Assignment

62. phosphatidylethanolamine transport via ABC system n C12 0 periplasm
   H2O [cytosol] + ATP [cytosol] + phosphatidylethanolamine didodecanoyl n C12 0 [cytosol] → H+ [cytosol] + Phosphate [cytosol] + phosphatidylethanolamine didodecanoyl n C12 0 [periplasm] + ADP [cytosol]
   Genes: XFCFBP8418_024530 or XFCFBP8418_004550

63. phosphatidylethanolamine transport via ABC system n C14 0 periplasm
   H2O [cytosol] + phosphatidylethanolamine ditetradecanoyl n C14 0 [cytosol] + ATP [cytosol] → H+ [cytosol] + Phosphate [cytosol] + phosphatidylethanolamine ditetradecanoyl n C14 0 [periplasm] + ADP [cytosol]
   Genes: XFCFBP8418_024530 or XFCFBP8418_004550

64. Orotate transport via proton symport 2 H periplasm
   Orotate [periplasm] + 2 H+ [periplasm] → Orotate [cytosol] + 2 H+ [cytosol]
   Genes: XFCFBP8418_025480

65. D-mannose transport via PEP:Pyr PTS (periplasm)
   D-Mannose [periplasm] + Phosphoenolpyruvate [cytosol] → Pyruvate [cytosol] + D Mannose 6 phosphate [cytosol]
   Genes: XFCFBP8418_003580 and No_Assignment and XFCFBP8418_003570

66. phosphatidylglycerophosphate transport via ABC system n C14 1 periplasm
   Phosphatidylglycerophosphate ditetradec 7 enoyl n C14 1 [cytosol] + H2O [cytosol] + ATP [cytosol] → Phosphatidylglycerophosphate ditetradec 7 enoyl n C14 1 [periplasm] + H+ [cytosol] + Phosphate [cytosol] + ADP [cytosol]
   Genes: XFCFBP8418_024530 or XFCFBP8418_004550

67. methanesulfonate transport via ABC system periplasm
   H2O [cytosol] + ATP [cytosol] + methanesulfonate [periplasm] → methanesulfonate [cytosol] + H+ [cytosol] + Phosphate [cytosol] + ADP [cytosol]
   Genes: XFCFBP8418_007680 or XFCFBP8418_009840

68. putrescine transport in via proton symport
   Putrescine [periplasm] + H+ [periplasm] ⇌ Putrescine [cytosol] + H+ [cytosol]
   Genes: XFCFBP8418_020210 or XFCFBP8418_020220

69. Fumarate transport via proton symport 2 H periplasm
   Fumarate [periplasm] + 2 H+ [periplasm] → Fumarate [cytosol] + 2 H+ [cytosol]
   Genes: XFCFBP8418_025480

70. Bztpp
   Benzoate [periplasm] ⇌ Benzoate [cytosol]
   Genes: none (spontaneous)

71. L methionine transport via ABC system periplasm
   H2O [cytosol] + L_Methionine [periplasm] + ATP [cytosol] → H+ [cytosol] + Phosphate [cytosol] + ADP [cytosol] + L_Methionine [cytosol]
   Genes: XFCFBP8418_010500 and XFCFBP8418_010510 and XFCFBP8418_010520

72. L-serine transport via ABC system (periplasm)
   L_Serine [periplasm] + H2O [cytosol] + ATP [cytosol] → L_Serine [cytosol] + H+ [cytosol] + Phosphate [cytosol] + ADP [cytosol]
   Genes: XFCFBP8418_004750

73. L-threonine transport via ABC system (periplasm)
   L_Threonine [periplasm] + H2O [cytosol] + ATP [cytosol] → H+ [cytosol] + Phosphate [cytosol] + ADP [cytosol] + L_Threonine [cytosol]
   Genes: XFCFBP8418_004750

74. sn Glycerol 2 phosphate transport via ABC system periplasm
   H2O [cytosol] + Glycerol 2 phosphate [periplasm] + ATP [cytosol] → H+ [cytosol] + Phosphate [cytosol] + ADP [cytosol] + Glycerol 2 phosphate [cytosol]
   Genes: XFCFBP8418_004940 and XFCFBP8418_024670 and XFCFBP8418_004930 and No_Assignment

75. 1,2 diacylglycerol transport via flipping (periplasm to cytoplasm, n-C12:0)
   1,2-Diacyl-sn-glycerol (didodecanoyl, n-C12:0) [periplasm] → 1 2 Diacyl sn glycerol didodecanoyl n C12 0 [cytosol]
   Genes: No_Assignment

76. D-methionine transport via ABC system (periplasm)
   H2O [cytosol] + D-Methionine [periplasm] + ATP [cytosol] → H+ [cytosol] + Phosphate [cytosol] + ADP [cytosol] + D-Methionine [cytosol]
   Genes: XFCFBP8418_010500 and XFCFBP8418_010510 and XFCFBP8418_010520

77. phosphatidylglycerol transport via ABC system n C16 0 periplasm
   H2O [cytosol] + Phosphatidylglycerol dihexadecanoyl n C16 0 [cytosol] + ATP [cytosol] → H+ [cytosol] + Phosphate [cytosol] + ADP [cytosol] + Phosphatidylglycerol dihexadecanoyl n C16 0 [periplasm]
   Genes: XFCFBP8418_024530 or XFCFBP8418_004550

78. Oxaloacetate transport via proton symport 2 H  periplasm
   2 H+ [periplasm] + Oxaloacetate [periplasm] → Oxaloacetate [cytosol] + 2 H+ [cytosol]
   Genes: XFCFBP8418_025480

79. Enterochelin transport (secretion)
   H+ [periplasm] + Enterochelin [cytosol] → Enterochelin [periplasm] + H+ [cytosol]
   Genes: XFCFBP8418_025340

80. Acetate reversible transport via proton symport (periplasm)
   Acetate [periplasm] + H+ [periplasm] ⇌ Acetate [cytosol] + H+ [cytosol]
   Genes: No_Assignment

81. 3 hydroxypropionate transport via proton symport periplasm
   3_Hydroxypropanoate [cytosol] + H+ [cytosol] → H+ [periplasm] + 3_Hydroxypropanoate [periplasm]
   Genes: No_Assignment

82. phosphatidylglycerophosphate transport via ABC system n C14 0 periplasm
   Phosphatidylglycerophosphate ditetradecanoyl n C14 0 [cytosol] + H2O [cytosol] + ATP [cytosol] → H+ [cytosol] + Phosphate [cytosol] + Phosphatidylglycerophosphate ditetradecanoyl n C14 0 [periplasm] + ADP [cytosol]
   Genes: XFCFBP8418_024530 or XFCFBP8418_004550

83. manganese Mn 2 transport in via proton symport periplasm
   Mn2 [periplasm] + H+ [periplasm] → Manganese II [cytosol] + H+ [cytosol]
   Genes: XFCFBP8418_025100

84. phosphatidate transport via ABC system n C14 1 periplasm
   1 2 ditetradec 7 enoyl sn glycerol 3 phosphate [cytosol] + H2O [cytosol] + ATP [cytosol] → 1 2 ditetradec 7 enoyl sn glycerol 3 phosphate [periplasm] + H+ [cytosol] + Phosphate [cytosol] + ADP [cytosol]
   Genes: XFCFBP8418_024530 or XFCFBP8418_004550

85. Urea transport via facilitate diffusion periplasm
   Urea [periplasm] ⇌ Urea [cytosol]
   Genes: XFCFBP8418_020710

86. D-xylose transport via ABC system (periplasm)
   H2O [cytosol] + ATP [cytosol] + D-Xylose [periplasm] → H+ [cytosol] + Phosphate [cytosol] + D-Xylose [cytosol] + ADP [cytosol]
   Genes: No_Assignment and XFCFBP8418_019450

87. putrescine transport via ABC system periplasm, EC 3.6.3.31
   H2O [cytosol] + Putrescine [periplasm] + ATP [cytosol] → Putrescine [cytosol] + H+ [cytosol] + Phosphate [cytosol] + ADP [cytosol]
   Genes: XFCFBP8418_022890

88. Protoheme transport via ABC system (periplasm), EC 3.6.3.41
   H2O [cytosol] + ATP [cytosol] + Protoheme [cytosol] → H+ [cytosol] + Phosphate [cytosol] + ADP [cytosol] + Protoheme C34H30FeN4O4 [periplasm]
   Genes: XFCFBP8418_005090 and XFCFBP8418_005050 and No_Assignment and XFCFBP8418_005060 and XFCFBP8418_005070

89. L-glutamine transport via ABC system, EC 3.6.3.21
   H2O [cytosol] + L_Glutamine [periplasm] + ATP [cytosol] → H+ [cytosol] + Phosphate [cytosol] + L_Glutamine [cytosol] + ADP [cytosol]
   Genes: No_Assignment

90. phosphatidylethanolamine transport via ABC system n C16 1 periplasm
   H2O [cytosol] + phosphatidylethanolamine dihexadec 9enoyl n C16 1 [cytosol] + ATP [cytosol] → phosphatidylethanolamine dihexadec 9enoyl n C16 1 [periplasm] + H+ [cytosol] + Phosphate [cytosol] + ADP [cytosol]
   Genes: XFCFBP8418_024530 or XFCFBP8418_004550

91. Na Acetate symport periplasm
   Acetate [periplasm] + Sodium [periplasm] → Acetate [cytosol] + Sodium [cytosol]
   Genes: XFCFBP8418_020610

92. L proline transport via ABC system periplasm
   H2O [cytosol] + ATP [cytosol] + L_Proline [periplasm] → H+ [cytosol] + L_Proline [cytosol] + Phosphate [cytosol] + ADP [cytosol]
   Genes: (XFCFBP8418_007680 and XFCFBP8418_007690) or XFCFBP8418_022120

93. N-acetylmuramate transport via PEP:Pyr PTS (periplasm)
   N-Acetylmuramate [periplasm] + Phosphoenolpyruvate [cytosol] → Pyruvate [cytosol] + N acetylmuramate 6 phosphate [cytosol]
   Genes: XFCFBP8418_003580 and No_Assignment and XFCFBP8418_003570

94. Biotin transport via proton symport (periplasm)
   Biotin [periplasm] + H+ [periplasm] → Biotin [cytosol] + H+ [cytosol]
   Genes: No_Assignment

95. Thymine transport out via proton antiport (periplasm)
   Thymine [cytosol] + H+ [periplasm] → Thymine [periplasm] + H+ [cytosol]
   Genes: No_Assignment

96. 1,2 diacylglycerol transport via flipping (periplasm to cytoplasm, n-C18:1)
   1,2-Diacyl-sn-glycerol (dioctadec-11-enoyl, n-C18:1) [periplasm] → 1 2 Diacyl sn glycerol dioctadec 11 enoyl n C18 1 [cytosol]
   Genes: No_Assignment

97. Trehalose transport via PEP:Pyr PTS (periplasm), EC 2.7.1.69
   Trehalose [periplasm] + Phosphoenolpyruvate [cytosol] → Pyruvate [cytosol] + alpha alpha Trehalose 6 phosphate [cytosol]
   Genes: XFCFBP8418_003580 and No_Assignment2 and No_Assignment and XFCFBP8418_003570

98. Indole transport via proton symport, irreversible (periplasm)
   H+ [cytosol] + Indole [cytosol] → Indole [periplasm] + H+ [periplasm]
   Genes: (XFCFBP8418_000160 and XFCFBP8418_027900 and XFCFBP8418_012340) or (XFCFBP8418_001690 and XFCFBP8418_012340 and XFCFBP8418_001680) or (XFCFBP8418_000170 and XFCFBP8418_012340 and XFCFBP8418_001680) or (XFCFBP8418_000170 and XFCFBP8418_000160 and XFCFBP8418_012340) or (XFCFBP8418_000160 and XFCFBP8418_001690 and XFCFBP8418_012340) or (XFCFBP8418_000170 and XFCFBP8418_027910 and XFCFBP8418_012340) or (XFCFBP8418_027900 and XFCFBP8418_012340 and XFCFBP8418_001680) or (XFCFBP8418_027910 and XFCFBP8418_027900 and XFCFBP8418_012340) or (XFCFBP8418_027910 and XFCFBP8418_001690 and XFCFBP8418_012340)

99. D alanyl D alanine DalaDala transport via ABC system periplasm
   H2O [cytosol] + D Alanyl D alanine [periplasm] + ATP [cytosol] → D Alanyl D alanine [cytosol] + H+ [cytosol] + Phosphate [cytosol] + ADP [cytosol]
   Genes: No_Assignment

100. phosphatidate transport via ABC system n C16 1 periplasm
   H2O [cytosol] + 1 2 dihexadec 9 enoyl sn glycerol 3 phosphate [cytosol] + ATP [cytosol] → 1 2 dihexadec 9 enoyl sn glycerol 3 phosphate [periplasm] + H+ [cytosol] + Phosphate [cytosol] + ADP [cytosol]
   Genes: XFCFBP8418_024530 or XFCFBP8418_004550

101. 1,2 diacylglycerol transport via flipping (periplasm to cytoplasm, n-C18:0)
   1,2-Diacyl-sn-glycerol (dioctadecanoyl, n-C18:0) [periplasm] → 1 2 Diacyl sn glycerol dioctadecanoyl n C18 0 [cytosol]
   Genes: No_Assignment

102. L glutamate transport via ABC system periplasm, EC 3.6.3.21
   H2O [cytosol] + L_Glutamate [periplasm] + ATP [cytosol] → L_Glutamate [cytosol] + H+ [cytosol] + Phosphate [cytosol] + ADP [cytosol]
   Genes: XFCFBP8418_007600

103. Isocitrate transport in via proton symport
   H+ [periplasm] + Isocitrate [periplasm] ⇌ Isocitrate [cytosol] + H+ [cytosol]
   Genes: XFCFBP8418_025570

104. CHTNABCt
   N N diacetylchitobiose [periplasm] + H2O [cytosol] + ATP [cytosol] → H+ [cytosol] + Phosphate [cytosol] + N N diacetylchitobiose [cytosol] + ADP [cytosol]
   Genes: No_Assignment

105. phosphatidate transport via ABC system n C12 0 periplasm
   H2O [cytosol] + ATP [cytosol] + 1 2 didodecanoyl sn glycerol 3 phosphate [cytosol] → 1 2 didodecanoyl sn glycerol 3 phosphate [periplasm] + H+ [cytosol] + Phosphate [cytosol] + ADP [cytosol]
   Genes: XFCFBP8418_024530 or XFCFBP8418_004550

106. Succinate transport out via proton antiport (periplasm)
   H+ [periplasm] + Succinate [cytosol] → Succinate [periplasm] + H+ [cytosol]
   Genes: No_Assignment

107. D fructose transport via PEP Pyr PTS periplasm
   D_Fructose [periplasm] + Phosphoenolpyruvate [cytosol] → Pyruvate [cytosol] + D Fructose 1 phosphate [cytosol]
   Genes: XFCFBP8418_003580 and No_Assignment and XFCFBP8418_003570

108. Glycine transport in via proton symport (periplasm)
   Glycine [periplasm] + H+ [periplasm] ⇌ Glycine [cytosol] + H+ [cytosol]
   Genes: No_Assignment

109. Oantigen core kdo lipidA Ralstonia solanacearum specific LPS transport via ABC system periplasm to extracellular
   H2O [cytosol] + OLPS_XF [cytosol] + ATP [cytosol] → H+ [cytosol] + Phosphate [cytosol] + ADP [cytosol] + OLPS_XF [periplasm]
   Genes: XFCFBP8418_024530 or XFCFBP8418_004550

110. L leucine transport via ABC system periplasm
   H2O [cytosol] + L_Leucine [periplasm] + ATP [cytosol] → H+ [cytosol] + Phosphate [cytosol] + ADP [cytosol] + L_Leucine [cytosol]
   Genes: XFCFBP8418_004750

111. 4 aminobutyrate transport in via proton symport periplasm
   4_Aminobutanoate [periplasm] + H+ [periplasm] → 4_Aminobutanoate [cytosol] + H+ [cytosol]
   Genes: No_Assignment

112. sn glycerol 3 phosphoethanolamine transport via ABC system periplasm
   sn Glycero 3 phospho 1 inositol [periplasm] + H2O [cytosol] + ATP [cytosol] → H+ [cytosol] + sn Glycero 3 phospho 1 inositol [cytosol] + Phosphate [cytosol] + ADP [cytosol]
   Genes: XFCFBP8418_004940 and XFCFBP8418_024670 and XFCFBP8418_004930 and No_Assignment

113. phosphatidate transport via ABC system n C14 0 periplasm
   1 2 ditetradecanoyl sn glycerol 3 phosphate [cytosol] + H2O [cytosol] + ATP [cytosol] → H+ [cytosol] + Phosphate [cytosol] + 1 2 ditetradecanoyl sn glycerol 3 phosphate [periplasm] + ADP [cytosol]
   Genes: XFCFBP8418_024530 or XFCFBP8418_004550

114. phosphatidylethanolamine transport via ABC system n C18 1 periplasm
   H2O [cytosol] + phosphatidylethanolamine dioctadec 11 enoyl n C18 1 [cytosol] + ATP [cytosol] → phosphatidylethanolamine dioctadec 11 enoyl n C18 1 [periplasm] + H+ [cytosol] + Phosphate [cytosol] + ADP [cytosol]
   Genes: XFCFBP8418_024530 or XFCFBP8418_004550

115. D alanine transport in via proton symport periplasm
   D_Alanine [periplasm] + H+ [periplasm] ⇌ D_Alanine [cytosol] + H+ [cytosol]
   Genes: No_Assignment

116. phosphatidate transport via ABC system n C16 0 periplasm
   H2O [cytosol] + 1 2 dihexadecanoyl sn glycerol 3 phosphate [cytosol] + ATP [cytosol] → 1 2 dihexadecanoyl sn glycerol 3 phosphate [periplasm] + H+ [cytosol] + Phosphate [cytosol] + ADP [cytosol]
   Genes: XFCFBP8418_024530 or XFCFBP8418_004550

117. D-glucosamine transport via PEP:Pyr PTS
   D-Glucosamine [extracellular space] + Phosphoenolpyruvate [cytosol] → Pyruvate [cytosol] + D Glucosamine 6 phosphate [cytosol]
   Genes: XFCFBP8418_003580 and No_Assignment and XFCFBP8418_003570

118. D-Malate transport via proton symport (2 H) (periplasm)
   D-Malate [periplasm] + 2 H+ [periplasm] → 2 H+ [cytosol] + D-Malate [cytosol]
   Genes: XFCFBP8418_025480

119. Citrate transport out via proton antiport (periplasm)
   Citrate [cytosol] + H+ [periplasm] → Citrate [periplasm] + H+ [cytosol]
   Genes: No_Assignment

120. Thiol:disulfide reductase (DsbG)
   Periplasmic disulfide isomerase/thiol-disulphide oxidase (oxidized) [periplasm] + fused thiol disulfide interchange protein reduced [cytosol] → fused thiol disulfide interchange protein oxidized [cytosol] + Periplasmic disulfide isomerase/thiol-disulphide oxidase (reduced) [periplasm]
   Genes: No_Assignment and XFCFBP8418_006350

121. thiol disulfide reductase DsbC
   protein disulfide isomerase II oxidized [periplasm] + fused thiol disulfide interchange protein reduced [cytosol] → protein disulfide isomerase II reduced [periplasm] + fused thiol disulfide interchange protein oxidized [cytosol]
   Genes: XFCFBP8418_006350 and XFCFBP8418_003390

122. Methanol reversible transport via diffusion periplasm
   Methanol [periplasm] ⇌ Methanol [cytosol]
   Genes: No_Assignment

123. L-methionine S-oxide transport via ABC system (periplasm)
   H2O [cytosol] + L-Methionine Sulfoxide [periplasm] + ATP [cytosol] → H+ [cytosol] + Phosphate [cytosol] + ADP [cytosol] + L Methionine Sulfoxide [cytosol]
   Genes: No_Assignment

124. sn glycerol 3 phosphoethanolamine transport via ABC system periplasm
   H2O [cytosol] + sn Glycero 3 phosphoethanolamine [periplasm] + ATP [cytosol] → H+ [cytosol] + Phosphate [cytosol] + ADP [cytosol] + sn Glycero 3 phosphoethanolamine [cytosol]
   Genes: XFCFBP8418_004940 and XFCFBP8418_024670 and XFCFBP8418_004930 and No_Assignment

125. tetrapeptide LalaDgluMdapDala transport via ABC system periplasm
   H2O [cytosol] + L alanine D glutamate meso 2 6 diaminoheptanedioate D alanine [periplasm] + ATP [cytosol] → H+ [cytosol] + Phosphate [cytosol] + ADP [cytosol] + L alanine D glutamate meso 2 6 diaminoheptanedioate D alanine [cytosol]
   Genes: XFCFBP8418_010500 or XFCFBP8418_019450 or XFCFBP8418_004070 or XFCFBP8418_024670 or XFCFBP8418_024570 or XFCFBP8418_007680 or XFCFBP8418_013240 or XFCFBP8418_022120 or XFCFBP8418_004550

126. sn glycerol 3 phosphoserine transport via ABC system periplasm
   H2O [cytosol] + Glycerophosphoserine [periplasm] + ATP [cytosol] → H+ [cytosol] + Phosphate [cytosol] + Glycerophosphoserine [cytosol] + ADP [cytosol]
   Genes: XFCFBP8418_004940 and XFCFBP8418_024670 and XFCFBP8418_004930 and No_Assignment

127. glycolate transport via sodium symport periplasm
   Glycolate [periplasm] + Sodium [periplasm] → Sodium [cytosol] + Glycolate [cytosol]
   Genes: XFCFBP8418_020610

128. D-ribose transport via ABC system (periplasm), EC 3.6.3.17
   H2O [cytosol] + ATP [cytosol] + D-Ribose [periplasm] → H+ [cytosol] + Phosphate [cytosol] + D_Ribose [cytosol] + ADP [cytosol]
   Genes: No_Assignment

129. L histidine transport via ABC system periplasm, EC 3.6.3.21
   H2O [cytosol] + L_Histidine [periplasm] + ATP [cytosol] → H+ [cytosol] + L_Histidine [cytosol] + Phosphate [cytosol] + ADP [cytosol]
   Genes: XFCFBP8418_004750 or XFCFBP8418_022890

130. L-fucose transport via proton symport (periplasm)
   H+ [periplasm] + L-Fucose [periplasm] ⇌ L-Fucose [cytosol] + H+ [cytosol]
   Genes: XFCFBP8418_018650

Genes: XFCFBP8418_024530, XFCFBP8418_004550, XFCFBP8418_007710, XFCFBP8418_003580, No_Assignment, XFCFBP8418_003570, XFCFBP8418_024670, XFCFBP8418_020710, XFCFBP8418_022890, No_Assignment2, XFCFBP8418_004950, XFCFBP8418_025480, XFCFBP8418_004940, XFCFBP8418_004930, XFCFBP8418_004750, XFCFBP8418_014890, XFCFBP8418_000650, XFCFBP8418_010500, XFCFBP8418_019450, XFCFBP8418_004070, XFCFBP8418_024570, XFCFBP8418_007680, XFCFBP8418_013240, XFCFBP8418_022120, XFCFBP8418_002490, XFCFBP8418_007090, XFCFBP8418_002430, XFCFBP8418_002510, XFCFBP8418_008580, XFCFBP8418_002410, XFCFBP8418_007140, XFCFBP8418_009650, XFCFBP8418_014460, XFCFBP8418_002450, XFCFBP8418_009840, XFCFBP8418_020210, XFCFBP8418_020220, XFCFBP8418_010510, XFCFBP8418_010520, XFCFBP8418_025340, XFCFBP8418_025100, XFCFBP8418_005090, XFCFBP8418_005050, XFCFBP8418_005060, XFCFBP8418_005070, XFCFBP8418_020610, XFCFBP8418_007690, XFCFBP8418_000160, XFCFBP8418_027900, XFCFBP8418_012340, XFCFBP8418_001690, XFCFBP8418_001680, XFCFBP8418_000170, XFCFBP8418_027910, XFCFBP8418_007600, XFCFBP8418_025570, XFCFBP8418_006350, XFCFBP8418_003390, XFCFBP8418_018650